One subsystem of AGORA2 Enterococcus faecium 9730357 1, a genome-scale metabolic model of Enterococcus faecium 9730357 1, version 2.01: 7 reactions and 6 genes.

- L-Aspartate 4-semialdehyde + Pyruvate <-> 4-hydroxy-tetrahydrodipicolinate + H2O + H+ in the cytosol. 4-hydroxy-tetrahydrodipicolinate synthase, encoded by 1157430.3.607.peg.
- 4-hydroxy-tetrahydrodipicolinate + H+ + NADH <-> H2O + NAD+ + 2,3,4,5-Tetrahydrodipicolinate in the cytosol. 4-hydroxy-tetrahydrodipicolinate reductase, encoded by 1157430.3.608.peg.
- L-glutamate + H2O + H+ + 2,3,4,5-Tetrahydrodipicolinate -> LL-2,6-Diaminoheptanedioate + 2-Oxoglutarate in the cytosol. L,L-diaminopimelate aminotransferase (irreversible), encoded by 1157430.3.609.peg.
- LL-2,6-Diaminoheptanedioate <-> meso-2,6-Diaminoheptanedioate in the cytosol. diaminopimelate epimerase (EC 5.1.1.7), encoded by SGA_RS06140.
- 2-Oxoglutarate + N6-Acetyl-LL-2,6-diaminoheptanedioate <-> N Acetyl L 2 amino 6 oxopimelate + L-glutamate in the cytosol. Acetyl-L,L-diaminopimelate aminotransferase (EC 2.6.1.-), encoded by 1157430.3.612.peg.
- H2O + N6-Acetyl-LL-2,6-diaminoheptanedioate -> LL-2,6-Diaminoheptanedioate + Acetate in the cytosol. N-acetyl-L,L-diaminopimelate deacetylase irreversible, encoded by 1157430.3.606_17.peg.
- H+ + L-lysine -> 1,5-Diaminopentane + CO2 in the cytosol. lysine decarboxylase (EC 4.1.1.18), no gene assigned.

Subsystem: Lysine metabolism